Sulfur metabolism in Salmonella enterica subsp enterica serovar Agona str 41 E 09
Subsystem of AGORA2 Salmonella enterica subsp enterica serovar Agona str 41 E 09, a genome-scale metabolic model of Salmonella enterica subsp enterica serovar Agona str 41 E 09, version 2.01. It holds 12 reactions and 20 genes.

1. S-Alkyl-L-cysteine S-oxide alkyl-sulfenate-lyase
   S-Alkyl-L-cysteine S-oxide <-> 2-aminoacrylic acid + Alkyl sulfenate  (cytosol)
   Genes: WP_000130270.1 or SA41_RS28735

2. thiol-containing-reductant:hydroperoxide oxidoreductase
   2 Aryl thiol + Hydroperoxide <-> H2O + alcohol + Oxidized thiol-containing reductant (R-S-S-R)  (cytosol)
   Genes: WP_000152297.1 or WP_001068686.1

3. 2-mercaptoethanesulfonate,acetoacetate:NADP+ oxidoreductase
   Acetoacetate + Coenzyme M + NADP+ <-> CO2 + NADPH + 2-(2-Oxopropylthio)ethanesulfonate  (cytosol)
   Genes: WP_000537407.1

4. S-Methyl-3-phospho-1-thio-D-glycerate phosphohydrolase
   H2O + S-Methyl-3-phospho-1-thio-D-glycerate <-> H+ + S-Methyl-1-thio-D-glycerate + phosphate  (cytosol)
   Genes: WP_000359652.1 or SA41_RS26905

5. Sulfoacetaldehyde acetyltransferase, EC 2.3.3.15
   phosphate + Sulfoacetaldehyde -> Acetyl phosphate + H+ + Sulfite  (cytosol)
   Genes: SA41_RS28870 or WP_000132749.1

6. sulfite reductase (NADPH2), EC 1.8.1.2
   5 H+ + 3 NADPH + Sulfite -> 3 H2O + Hydrogen sulfide + 3 NADP+  (cytosol)
   Genes: 1265652.3.1503_14.peg or 1265652.3.1504_15.peg

7. Thiosulfate thiol sulfurtransferase
   2 Reduced glutathione + thiosulfate(2-) <-> Oxidized glutathione + Hydrogen sulfide + Sulfite  (cytosol)
   Genes: WP_000143862.1
   MetaNetX MNXR84885

8. Thiosulfate Sulfurtransferase, EC 2.8.1.1
   hydrogen cyanide + thiosulfate(2-) <-> H+ + Sulfite + thiocyanate  (cytosol)
   Genes: SA41_RS27620
   MetaNetX MNXR68599

9. Sulfate adenyltransferase, EC 2.7.7.4
   ATP + GTP + H2O + sulfate -> 5-adenylyl sulfate(2-) + GDP + phosphate + Diphosphate  (cytosol)
   Genes: (WP_000372384.1 or SA41_RS14250) and SA41_RS14245
   MetaNetX MNXR69878

10. 3-Phosphoadenylylsulfate:triglucosyl-1-O-alkyl-2-O-acylglycerol 6-sulfotransferase
   alpha-D-Glucosyl-1,6-alpha-D-glucosyl-1,6-alpha-D-glucosyl-1,3-1-O- alkyl-2-O-acylglycerol + Phosphoadenosine phosphosulfate <-> 6-Sulfo-alpha-D-glucosyl-1,6-alpha-D-glucosyl-1,6-alpha-D-glucosyl- 1,3-1-O-alkyl-2-O-acylglycerol + H+ + adenosine 3,5-bismonophosphate(4-)  (cytosol)
   Genes: WP_000899638.1 or WP_000460265.1

11. AMP,sulfite:thioredoxin-disulfide oxidoreductase(adenosine-5-phosphosulfate-forming), EC 1.8.4.10
   H2O + Phosphoadenosine phosphosulfate + Reduced thioredoxin -> AMP + 2 H+ + phosphate + Sulfite + Oxidized thioredoxin  (cytosol)
   Genes: SA41_RS14305 and unknown gene
   MetaNetX MNXR81713

12. Thioredoxin reductase (EC 1.8.1.9)
   H+ + NADPH + Oxidized thioredoxin <-> NADP+ + Reduced thioredoxin  (cytosol)
   Genes: SA41_RS27100
   MetaNetX MNXR84310